palmitoleate biosynthesis I (from (5Z)-dodec-5-enoate) in an organism or community that the file does not name
Subsystem of BH (cumbof/muODE), a genome-scale metabolic model of an organism or community that the file does not name. It holds 81 reactions and 7 genes.

- H+ + NADH + (2E)-Dodecenoyl-[acp] -> NAD + Dodecanoyl-ACP in the cytosol. Dodecanoyl-[acyl-carrier protein]:malonyl-CoA C-acyltransferase(decarboxylating, oxoacyl- and enoyl-reducing) (EC 1.3.1.9), encoded by CP136423_1_1333.
- H+ + Dodecanoyl-ACP + Malonyl-acyl-carrierprotein- -> CO2 + 3-oxotetradecanoyl-acp + ACP in the cytosol. dodecanoyl-[acyl-carrier-protein]:malonyl-[acyl-carrier-protein] C-acyltransferase (decarboxylating) (EC 2.3.1.179, 2.3.1.41), encoded by CP136423_1_1289 or CP136423_1_2053 or CP136423_1_2054.
- NADP + HMA <-> H+ + NADPH + 3-oxotetradecanoyl-acp in the cytosol. (3R)-3-Hydroxytetradecanoyl-[acyl-carrier-protein]:NADP+ oxidoreductase (EC 1.1.1.100), encoded by CP136423_1_2054.
- H2O + Dodecanoyl-ACP -> H+ + ACP + ddca in the cytosol. Dodecanoyl-[acyl-carrier-protein] hydrolase (EC 3.1.2.21), encoded by CP136423_1_2377 or CP136423_1_2595 or CP136423_1_976.
- (R)-3-Hydroxybutanoyl-[acyl-carrier protein] -> H2O + But-2-enoyl-[acyl-carrier protein] in the cytosol. (3R)-3-Hydroxybutanoyl-[acyl-carrier-protein] hydro-lyase (EC 4.2.1.59), no gene assigned.
- H+ + NADH + But-2-enoyl-[acyl-carrier protein] -> NAD + Butyryl-ACP in the cytosol. Butyryl-[acyl-carrier protein]:malonyl-CoA C-acyltransferase(decarboxylating, oxoacyl- and enoyl-reducing) (EC 1.3.1.9), encoded by CP136423_1_1333.
- H+ + Butyryl-ACP + Malonyl-acyl-carrierprotein- -> CO2 + 3-Oxohexanoyl-[acp] + ACP in the cytosol. butyryl-[acyl-carrier protein]:malonyl-[acyl-carrier-protein] C-acyltransferase (decarboxylating) (EC 2.3.1.179, 2.3.1.41), encoded by CP136423_1_1289 or CP136423_1_2053 or CP136423_1_2054.
- NADP + D-3-Hydroxyhexanoyl-[acp] <-> H+ + NADPH + 3-Oxohexanoyl-[acp] in the cytosol. (3R)-3-Hydroxyhexanoyl-[acyl-carrier-protein]:NADP+ oxidoreductase (EC 1.1.1.100), encoded by CP136423_1_2054.
- (R)-3-Hydroxyacyl-[acyl-carrier protein] <-> H2O + But-2-enoyl-[acyl-carrier protein] in the cytosol. 3-hydroxyacyl-[acyl-carrier-protein] dehydratase (n-C4:0) (EC 4.2.1.59), no gene assigned.
- D-3-Hydroxyhexanoyl-[acp] <-> H2O + (2E)-Hexenoyl-[acp] in the cytosol. (3R)-3-Hydroxybutanoyl-[acyl-carrier-protein] hydro-lyase (EC 2.3.1.85, 2.3.1.86), encoded by CP136423_1_2054.
- H+ + NADH + (2E)-Hexenoyl-[acp] -> NAD + Hexanoyl-ACP in the cytosol. Hexanoyl-[acyl-carrier protein]:malonyl-CoA C-acyltransferase(decarboxylating, oxoacyl- and enoyl-reducing) (EC 1.3.1.9), encoded by CP136423_1_1333.
- H+ + Hexanoyl-ACP + Malonyl-acyl-carrierprotein- -> CO2 + 3-oxooctanoyl-acp + ACP in the cytosol. hexanoyl-[acyl-carrier protein]:malonyl-[acyl-carrier-protein] C-acyltransferase (decarboxylating) (EC 2.3.1.179, 2.3.1.41), encoded by CP136423_1_1289 or CP136423_1_2053 or CP136423_1_2054.
- NADP + (R)-3-Hydroxyoctanoyl-[acyl-carrier protein] <-> H+ + NADPH + 3-oxooctanoyl-acp in the cytosol. (3R)-3-Hydroxyoctanoyl-[acyl-carrier-protein]:NADP+ oxidoreductase (EC 1.1.1.100), encoded by CP136423_1_2054.
- R-3-hydroxypalmitoyl-acyl-carrierprotein- <-> H2O + (2E)-Hexadecenoyl-[acp] in the cytosol. (3R)-3-Hydroxypalmitoyl-[acyl-carrier-protein] hydro-lyase (EC 2.3.1.85, 2.3.1.86), encoded by CP136423_1_2054.
- H+ + NADH + (2E)-Hexadecenoyl-[acp] -> NAD + hexadecanoyl-acp in the cytosol. Hexadecanoyl-[acyl-carrier protein]:malonyl-CoA C-acyltransferase(decarboxylating, oxoacyl- and enoyl-reducing) (EC 1.3.1.9), encoded by CP136423_1_1333.
- H+ + NADH + (2E)-Hexadecenoyl-[acp] -> NAD + Palmitoyl-ACP in the cytosol. trans hexadecenoyl-[acp] reductase (EC 1.3.1.9), encoded by CP136423_1_1333.
- H+ + Malonyl-acyl-carrierprotein- + Palmitoyl-ACP -> CO2 + ACP + 3-Oxooctadecanoyl-[acyl-carrier protein] in the cytosol. 3-oxoacyl-[acyl-carrier-protein] synthase (n-C18:0) (EC 2.3.1.179, 2.3.1.41), encoded by CP136423_1_2053.
- H+ + NADPH + 3-Oxooctadecanoyl-[acyl-carrier protein] <-> NADP + R-3-Hydroxyoctadecanoyl-acyl-carrierprotein- in the cytosol. 3-oxoacyl-[acyl-carrier-protein] reductase (n-C18:0) (EC 1.1.1.100), encoded by CP136423_1_2054.
- R-3-Hydroxyoctadecanoyl-acyl-carrierprotein- -> H2O + trans-octadec-2-enoyl-[acyl-carrier protein] in the cytosol. 3-hydroxyacyl-[acyl-carrier-protein] dehydratase (n-C18:0) (EC 4.2.1.59), no gene assigned.
- (R)-3-Hydroxyoctanoyl-[acyl-carrier protein] -> H2O + (2E)-Octenoyl-[acp] in the cytosol. (3R)-3-Hydroxybutanoyl-[acyl-carrier-protein] hydro-lyase (EC 2.3.1.85, 2.3.1.86), encoded by CP136423_1_2054.
- H+ + NADH + (2E)-Octenoyl-[acp] -> NAD + Octanoyl-ACP in the cytosol. Octanoyl-[acyl-carrier protein]:malonyl-CoA C-acyltransferase(decarboxylating, oxoacyl- and enoyl-reducing) (EC 1.3.1.9), encoded by CP136423_1_1333.
- H+ + Octanoyl-ACP + Malonyl-acyl-carrierprotein- -> CO2 + 3-oxodecanoyl-acp + ACP in the cytosol. Octanoyl-[acyl-carrier protein]:malonyl-[acyl-carrier-protein] C-acyltransferase (decarboxylating) (EC 2.3.1.179, 2.3.1.41), encoded by CP136423_1_1289 or CP136423_1_2053 or CP136423_1_2054.
- H+ + NADPH + 3-oxodecanoyl-acp -> NADP + (R)-3-Hydroxydecanoyl-[acyl-carrier protein] in the cytosol. (3R)-3-Hydroxydecanoyl-[acyl-carrier-protein]:NADP+ oxidoreductase (EC 1.1.1.100), encoded by CP136423_1_2054.
- (R)-3-Hydroxydecanoyl-[acyl-carrier protein] <-> H2O + (2E)-Decenoyl-[acp] in the cytosol. (3R)-3-Hydroxybutanoyl-[acyl-carrier-protein] hydro-lyase (EC 2.3.1.85, 2.3.1.86), encoded by CP136423_1_2054.
- H+ + NADH + (2E)-Decenoyl-[acp] -> NAD + Decanoyl-ACP in the cytosol. Decanoyl-[acyl-carrier protein]:malonyl-CoA C-acyltransferase(decarboxylating, oxoacyl- and enoyl-reducing) (EC 1.3.1.9), encoded by CP136423_1_1333.
- H+ + Decanoyl-ACP + Malonyl-acyl-carrierprotein- -> CO2 + 3-oxododecanoyl-acp + ACP in the cytosol. Decanoyl-[acyl-carrier protein]:malonyl-[acyl-carrier-protein] C-acyltransferase (decarboxylating) (EC 2.3.1.179, 2.3.1.41), encoded by CP136423_1_1289 or CP136423_1_2053 or CP136423_1_2054.
- NADP + D-3-Hydroxydodecanoyl-[acp] <-> H+ + NADPH + 3-oxododecanoyl-acp in the cytosol. (3R)-3-Hydroxydodecanoyl-[acyl-carrier-protein]:NADP+ oxidoreductase (EC 1.1.1.100), encoded by CP136423_1_2054.
- H2O + Decanoyl-ACP -> H+ + ACP + Decanoate in the cytosol. fatty-acyl-ACP hydrolase (EC 3.1.2.14), no gene assigned.
- H2O + Octanoyl-ACP -> H+ + ACP + octanoate in the cytosol. fatty-acyl-ACP hydrolase (EC 3.1.2.14), no gene assigned.
- HMA <-> H2O + (2E)-Tetradecenoyl-[acp] in the cytosol. (3R)-3-Hydroxypalmitoyl-[acyl-carrier-protein] hydro-lyase (EC 2.3.1.85, 2.3.1.86), encoded by CP136423_1_2054.
- H+ + NADH + (2E)-Tetradecenoyl-[acp] -> NAD + Myristoyl-ACP in the cytosol. Tetradecanoyl-[acyl-carrier protein]:malonyl-CoA C-acyltransferase(decarboxylating, oxoacyl- and enoyl-reducing) (EC 1.3.1.9), encoded by CP136423_1_1333.
- H+ + Myristoyl-ACP + Malonyl-acyl-carrierprotein- -> CO2 + 3-oxohexadecanoyl-acp + ACP in the cytosol. Tetradecanoyl-[acyl-carrier protein]:malonyl-[acyl-carrier-protein] C-acyltransferase (decarboxylating) (EC 2.3.1.179, 2.3.1.41), encoded by CP136423_1_1289 or CP136423_1_2053 or CP136423_1_2054.
- NADP + R-3-hydroxypalmitoyl-acyl-carrierprotein- <-> H+ + NADPH + 3-oxohexadecanoyl-acp in the cytosol. (3R)-3-Hydroxypalmitoyl-[acyl-carrier-protein]:NADP+ oxidoreductase (EC 1.1.1.100), encoded by CP136423_1_2054.
- H2O + Myristoyl-ACP -> H+ + ACP + Myristic acid in the cytosol. fatty-acyl-ACP hydrolase (EC 3.1.2.14), no gene assigned.
- NADP + (R)-3-Hydroxybutanoyl-[acyl-carrier protein] <-> H+ + NADPH + Acetoacetyl-ACP in the cytosol. (3R)-3-Hydroxybutanoyl-[acyl-carrier protein]:NADP+ oxidoreductase (EC 1.1.1.100), encoded by CP136423_1_2054.
- H+ + Malonyl-acyl-carrierprotein- + Acetyl-ACP -> CO2 + Acetoacetyl-ACP + ACP in the cytosol. Acyl-[acyl-carrier-protein]:malonyl-[acyl-carrier-protein] C-acyltransferase (decarboxylating) (EC 2.3.1.179, 2.3.1.41), encoded by CP136423_1_1289 or CP136423_1_2053 or CP136423_1_2054.
- H+ + NADPH + 4-methyl-3-oxo-hexanoyl-ACP <-> NADP + 4-methyl-3-hydroxy-hexanoyl-ACP in the cytosol. 4-methyl-3-oxo-hexanoyl-ACP:NADP+ oxidoreductase (EC 1.1.1.100), encoded by CP136423_1_2054.
- H+ + NADPH + 6-methyl-3-oxo-octanoyl-ACP <-> NADP + 6-methyl-3-hydroxy-octanoyl-ACP in the cytosol. 6-methyl-3-oxo-octanoyl-ACP:NADP+ oxidoreductase (EC 1.1.1.100), encoded by CP136423_1_2054.
- H+ + NADPH + 8-methyl-3-oxo-decanoyl-ACP <-> NADP + 8-methyl-3-hydroxy-decanoyl-ACP in the cytosol. 8-methyl-3-oxo-decanoyl-ACP:NADP+ oxidoreductase (EC 1.1.1.100), encoded by CP136423_1_2054.
- H+ + NADPH + 10-methyl-3-oxo-dodecanoyl-ACP <-> NADP + 10-methyl-3-hydroxy-dodecanoyl-ACP in the cytosol. 10-methyl-3-oxo-dodecanoyl-ACP:NADP+ oxidoreductase (EC 1.1.1.100), encoded by CP136423_1_2054.
- H+ + NADPH + 12-methyl-3-oxo-tetra-decanoyl-ACP <-> NADP + 12-methyl-3-hydroxy-tetra-decanoyl-ACP in the cytosol. 12-methyl-3-oxo-tetra-decanoyl-ACP:NADP+ oxidoreductase (EC 1.1.1.100), encoded by CP136423_1_2054.
- H+ + NADPH + 14-methyl-3-oxo-hexa-decanoyl-ACP <-> NADP + 14-methyl-3-hydroxy-hexa-decanoyl-ACP in the cytosol. 14-methyl-3-oxo-hexa-decanoyl-ACP:NADP+ oxidoreductase (EC 1.1.1.100), encoded by CP136423_1_2054.
- H+ + NADPH + 5-methyl-3-oxo-hexanoyl-ACP <-> NADP + 5-methyl-3-hydroxy-hexanoyl-ACP in the cytosol. 5-methyl-3-oxo-hexanoyl-ACP:NADP+ oxidoreductase (EC 1.1.1.100), encoded by CP136423_1_2054.
- H+ + NADPH + 7-methyl-3-oxo-octanoyl-ACP <-> NADP + 7-methyl-3-hydroxy-octanoyl-ACP in the cytosol. 7-methyl-3-oxo-octanoyl-ACP:NADP+ oxidoreductase (EC 1.1.1.100), encoded by CP136423_1_2054.
- H+ + NADPH + 9-methyl-3-oxo-decanoyl-ACP <-> NADP + 9-methyl-3-hydroxy-decanoyl-ACP in the cytosol. 9-methyl-3-oxo-decanoyl-ACP:NADP+ oxidoreductase (EC 1.1.1.100), encoded by CP136423_1_2054.
- H+ + NADPH + 11-methyl-3-oxo-dodecanoyl-ACP <-> NADP + 11-methyl-3-hydroxy-dodecanoyl-ACP in the cytosol. 11-methyl-3-oxo-dodecanoyl-ACP:NADP+ oxidoreductase (EC 1.1.1.100), encoded by CP136423_1_2054.
- H+ + NADPH + 13-methyl-3-oxo-tetra-decanoyl-ACP <-> NADP + 13-methyl-3-hydroxy-tetra-decanoyl-ACP in the cytosol. 13-methyl-3-oxo-tetra-decanoyl-ACP:NADP+ oxidoreductase (EC 1.1.1.100), encoded by CP136423_1_2054.
- H+ + NADPH + 15-methyl-3-oxo-hexa-decanoyl-ACP <-> NADP + 15-methyl-3-hydroxy-hexa-decanoyl-ACP in the cytosol. 15-methyl-3-oxo-hexa-decanoyl-ACP:NADP+ oxidoreductase (EC 1.1.1.100), encoded by CP136423_1_2054.
- H+ + NADPH + 4-methyl-3-oxo-pentanoyl-ACP <-> NADP + 4-methyl-3-hydroxy-pentanoyl-ACP in the cytosol. 4-methyl-3-oxo-pentanoyl-ACP:NADP+ oxidoreductase (EC 1.1.1.100), encoded by CP136423_1_2054.
- H+ + NADPH + 6-methyl-3-oxo-heptanoyl-ACP <-> NADP + 6-methyl-3-hydroxy-heptanoyl-ACP in the cytosol. 6-methyl-3-oxo-heptanoyl-ACP:NADP+ oxidoreductase (EC 1.1.1.100), encoded by CP136423_1_2054.
- H+ + NADPH + 8-methyl-3-oxo-nonanoyl-ACP <-> NADP + 8-methyl-3-hydroxy-nonanoyl-ACP in the cytosol. 8-methyl-3-oxo-nonanoyl-ACP:NADP+ oxidoreductase (EC 1.1.1.100), encoded by CP136423_1_2054.
- H+ + NADPH + 10-methyl-3-oxo-undecanoyl-ACP <-> NADP + 10-methyl-3-hydroxy-undecanoyl-ACP in the cytosol. 10-methyl-3-oxo-undecanoyl-ACP:NADP+ oxidoreductase (EC 1.1.1.100), encoded by CP136423_1_2054.
- H+ + NADPH + 12-methyl-3-oxo-tridecanoyl-ACP <-> NADP + 12-methyl-3-hydroxy-tridecanoyl-ACP in the cytosol. 12-methyl-3-oxo-tridecanoyl-ACP:NADP+ oxidoreductase (EC 1.1.1.100), encoded by CP136423_1_2054.
- H+ + NADPH + 14-methyl-3-oxo-pentadecanoyl-ACP <-> NADP + 14-methyl-3-hydroxy-pentadecanoyl-ACP in the cytosol. 14-methyl-3-oxo-pentadecanoyl-ACP:NADP+ oxidoreductase (EC 1.1.1.100), encoded by CP136423_1_2054.
- H+ + NADPH + 3-Oxooctodecanoyl-ACP <-> NADP + 3-Hydroxyoctodecanoyl-ACP in the cytosol. 3-Hydroxyoctodecanoyl-ACP:NADP+ oxidoreductase (EC 1.1.1.100), encoded by CP136423_1_2054.
- H+ + NADH + trans-2,3-Dehydroacyl-[acyl-carrier protein] -> NAD + Acyl-[acyl-carrier protein] in the cytosol. acyl-[acyl-carrier-protein]:NAD+ oxidoreductase (EC 1.3.1.9), encoded by CP136423_1_1333.
- R-3-hydroxypalmitoyl-acyl-carrierprotein- <-> H2O + 2-Hexadecenoyl-[acyl-carrier protein] in the cytosol. (3R)-3-Hydroxypalmitoyl-[acyl-carrier protein] hydro-lyase (EC 4.2.1.59), no gene assigned.
- H+ + NADH + (2E)-Octadecenoyl-[acp] -> NAD + Stearoyl-[acyl-carrier protein] in the cytosol. rxn07579 (EC 1.3.1.9), encoded by CP136423_1_1333.
- H2O + Stearoyl-[acyl-carrier protein] -> H+ + ACP + ocdca in the cytosol. RXN-9548 (EC 3.1.2.14), no gene assigned.
- H+ + Malonyl-acyl-carrierprotein- + cis-dec-3-enoyl-[acyl-carrier protein] -> CO2 + ACP + 3-oxo-cis-dodec-5-enoyl-[acyl-carrier protein] in the cytosol. 3-oxoacyl-[acyl-carrier-protein] synthase (n-C12:1) (EC 2.3.1.179, 2.3.1.41), encoded by CP136423_1_2053.
- H+ + NADPH + 3-oxo-cis-dodec-5-enoyl-[acyl-carrier protein] <-> NADP + (R)-3-hydroxy-cis-dodec-5-enoyl-[acyl-carrier protein] in the cytosol. 3-oxoacyl-[acyl-carrier-protein] reductase (n-C12:1) (EC 1.1.1.100), encoded by CP136423_1_2054.
- (R)-3-hydroxy-cis-dodec-5-enoyl-[acyl-carrier protein] -> H2O + trans-3-cis-5-dodecenoyl-[acyl-carrier protein] in the cytosol. 3-hydroxyacyl-[acyl-carrier-protein] dehydratase (n-C12:1) (EC 4.2.1.59), no gene assigned.
- H+ + NADH + trans-3-cis-5-dodecenoyl-[acyl-carrier protein] <-> NAD + cis-dodec-5-enoyl-[acyl-carrier protein] in the cytosol. enoyl-[acyl-carrier-protein] reductase (NADH) (n-C12:1) (EC 1.3.1.9), encoded by CP136423_1_1333.
- H+ + Malonyl-acyl-carrierprotein- + cis-dodec-5-enoyl-[acyl-carrier protein] -> CO2 + ACP + 3-oxo-cis-myristol-7-eoyl-[acyl-carrier protein] in the cytosol. 3-oxoacyl-[acyl-carrier-protein] synthase (n-C14:1) (EC 2.3.1.179, 2.3.1.41), encoded by CP136423_1_2053.
- H+ + NADPH + 3-oxo-cis-myristol-7-eoyl-[acyl-carrier protein] <-> NADP + (R)-3-hydroxy-cis-myristol-7-eoyl-[acyl-carrier protein] in the cytosol. 3-oxoacyl-[acyl-carrier-protein] reductase (n-C14:1) (EC 1.1.1.100), encoded by CP136423_1_2054.
- (R)-3-hydroxy-cis-myristol-7-eoyl-[acyl-carrier protein] -> H2O + trans-3-cis-7-myristoleoyl-[acyl-carrier protein] in the cytosol. 3-hydroxyacyl-[acyl-carrier-protein] dehydratase (n-C14:1) (EC 4.2.1.59), no gene assigned.
- H+ + NADH + trans-3-cis-7-myristoleoyl-[acyl-carrier protein] <-> NAD + Tetradecenoyl-ACP in the cytosol. enoyl-[acyl-carrier-protein] reductase (NADH) (n-C14:1) (EC 1.3.1.9), encoded by CP136423_1_1333.
- H+ + Malonyl-acyl-carrierprotein- + Tetradecenoyl-ACP -> CO2 + ACP + 3-oxo-cis-palm-9-eoyl-[acyl-carrier protein] in the cytosol. 3-oxoacyl-[acyl-carrier-protein] synthase (n-C16:1) (EC 2.3.1.179, 2.3.1.41), encoded by CP136423_1_2053.
- H+ + NADPH + 3-oxo-cis-palm-9-eoyl-[acyl-carrier protein] <-> NADP + (R)-3-hydroxy-cis-palm-9-eoyl-[acyl-carrier protein] in the cytosol. 3-oxoacyl-[acyl-carrier-protein] reductase (n-C16:1) (EC 1.1.1.100), encoded by CP136423_1_2054.
- (R)-3-hydroxy-cis-palm-9-eoyl-[acyl-carrier protein] -> H2O + trans-3-cis-9-palmitoleoyl-[acyl-carrier protein] in the cytosol. 3-hydroxyacyl-[acyl-carrier-protein] dehydratase (n-C16:1) (EC 4.2.1.59), no gene assigned.
- H+ + NADH + trans-3-cis-9-palmitoleoyl-[acyl-carrier protein] <-> NAD + Hexadecenoyl-ACP in the cytosol. enoyl-[acyl-carrier-protein] reductase (NADH) (n-C16:1) (EC 1.3.1.9), encoded by CP136423_1_1333.
- H+ + Malonyl-acyl-carrierprotein- + Hexadecenoyl-ACP -> CO2 + ACP + 3-oxo-cis-vacc-11-enoyl-[acyl-carrier protein] in the cytosol. 3-oxoacyl-[acyl-carrier-protein] synthase (n-C18:1) (EC 2.3.1.179, 2.3.1.41), encoded by CP136423_1_2053.
- H+ + NADPH + 3-oxo-cis-vacc-11-enoyl-[acyl-carrier protein] <-> NADP + (R)-3-hydroxy-cis-vacc-11-enoyl-[acyl-carrier protein] in the cytosol. 3-oxoacyl-[acyl-carrier-protein] reductase (n-C18:1) (EC 1.1.1.100), encoded by CP136423_1_2054.
- (R)-3-hydroxy-cis-vacc-11-enoyl-[acyl-carrier protein] -> H2O + trans-3-cis-11-vacceoyl-[acyl-carrier protein] in the cytosol. 3-hydroxyacyl-[acyl-carrier-protein] dehydratase (n-C18:1) (EC 4.2.1.59), no gene assigned.
- H+ + NADH + trans-3-cis-11-vacceoyl-[acyl-carrier protein] <-> NAD + Octadecenoyl-ACP in the cytosol. enoyl-[acyl-carrier-protein] reductase (NADH) (n-C18:1) (EC 1.3.1.9), encoded by CP136423_1_1333.
- H2O + Octadecanoyl-ACP -> H+ + ACP + ocdca in the cytosol. fatty-acyl-ACP hydrolase (EC 3.1.2.14), no gene assigned.
- 12 H+ + 8 NADPH + 4 Malonyl-acyl-carrierprotein- + Iso-C6:0 ACP -> 4 H2O + 4 CO2 + 8 NADP + 4 ACP + Iso-C14:0 ACP in the cytosol. b-ketoacyl synthetase (Iso-C14:0) (EC 2.3.1.179, 2.3.1.41), encoded by CP136423_1_2053.
- 12 H+ + 8 NADPH + 4 Malonyl-acyl-carrierprotein- + Iso-C7:0 ACP -> 4 H2O + 4 CO2 + 8 NADP + 4 ACP + iso-C15:0 ACP in the cytosol. b-ketoacyl synthetase (Iso-C15:0) (EC 2.3.1.179, 2.3.1.41), encoded by CP136423_1_2053.
- 15 H+ + 10 NADPH + 5 Malonyl-acyl-carrierprotein- + Fatty Acid (n-C5:0 ACP) -> 5 H2O + 5 CO2 + 10 NADP + 5 ACP + pentadecanoyl-ACP (n-C15:0ACP) in the cytosol. b-ketoacyl synthetase (C15:0) (EC 2.3.1.179, 2.3.1.41), encoded by CP136423_1_2053.
- 15 H+ + 10 NADPH + 5 Malonyl-acyl-carrierprotein- + Iso-C6:0 ACP -> 5 H2O + 5 CO2 + 10 NADP + 5 ACP + Iso-C16:0 ACP in the cytosol. b-ketoacyl synthetase (Iso-C16:0) (EC 2.3.1.179, 2.3.1.41), encoded by CP136423_1_2053.
- 18 H+ + 12 NADPH + 6 Malonyl-acyl-carrierprotein- + Fatty Acid (n-C5:0 ACP) -> 6 H2O + 6 CO2 + 12 NADP + 6 ACP + heptadecanoyl-ACP (n-C17:0ACP) in the cytosol. b-ketoacyl synthetase (C17:0) (EC 2.3.1.179, 2.3.1.41), encoded by CP136423_1_2053.